# Glutathione metabolism - Rickettsia prowazekii GvV257
KEGG pathway rpg00480
Organism: Rickettsia prowazekii GvV257 (Prokaryotes > Bacteria > Alphaproteobacteria > Rickettsia)
Derived from the reference map by orthology, which does not show that the pathway is active here.
Class: Metabolism > Metabolism of other amino acids

## Reactions
  Cys-Gly => Glycine + L-Cysteine. Cys-Gly + H2O <=> L-Cysteine + Glycine (R00899, EC 3.4.11.1). Catalysed by leucyl aminopeptidase: MA5_02050.
  RX + Glutathione => R-S-Glutathione. RX + Glutathione <=> Halide + R-S-Glutathione (R03522, EC 2.5.1.18). Catalysed by glutathione S-transferase: MA5_03730.
  R-S-Cysteinylglycine => S-Substituted L-cysteine + Glycine. R-S-Cysteinylglycine + H2O <=> S-Substituted L-cysteine + Glycine (R04951, EC 3.4.11.1). Catalysed by leucyl aminopeptidase: MA5_02050.
  NADP+ => NADPH. Isocitrate + NADP+ <=> 2-Oxoglutarate + CO2 + NADPH + H+ (R00267, EC 1.1.1.42). Catalysed by isocitrate dehydrogenase: MA5_02655.
